Organism: Mus musculus
Category: Metabolic
Propagated by homology from PW032833

Summary:
A triglyceride (TG, triacylglycerol, TAG, or triacylglyceride) is an ester derived from glycerol and three fatty acids. Triglycerides are the main constituents of body fat in humans and other animals, as well as vegetable fat. They are also present in the blood to enable the bidirectional transference of adipose fat and blood glucose from the liver, and are a major component of human skin oils (Wikipedia). De novo biosynthesis of triglycerides is also known as the phosphatidic acid pathway, and it is mainly associated with the liver and adipose tissue. All membrane-localized enzymes are coloured dark green in the image. First, dihydroxyacetone phosphate (or glycerone phosphate) from glycolysis is used by the cytosolic enzyme glycerol-3-phosphate dehydrogenase [NAD(+)] to synthesize sn-glycerol 3-phosphate. Second, the mitochondrial outer membrane enzyme glycerol-3-phosphate acyltransferase esterifies an acyl-group to the sn-1 position of sn-glycerol 3-phosphate to form 1-acyl-sn-glycerol 3-phosphate (lysophosphatidic acid or LPA). The next three steps are localized to the endoplasmic reticulum membrane. The enzyme 1-acyl-sn-glycerol-3-phosphate acyltransferase converts LPA into phosphatidic acid (1,2-diacyl-sn-glycerol 3-phosphate) by esterifying an acyl-group to the sn-2 position of the glycerol backbone. Next, magnesium-dependent phosphatidate phosphatase catalyzes the conversion of phosphatidic acid into diacylglycerol. Last, the enzyme diacylglycerol O-acyltransferase synthesizes triacylglycerol from diacylglycerol and a fatty acyl-CoA.

Proteins:
Diacylglycerol O-acyltransferase 1 (Dgat1, Q9Z2A7); Glycerol-3-phosphate acyltransferase 1, mitochondrial (Gpam, Q61586); Phosphatidate phosphatase LPIN1 (Lpin1, Q91ZP3); 1-acyl-sn-glycerol-3-phosphate acyltransferase beta (Agpat2, Q8K3K7); Glycerol-3-phosphate dehydrogenase [NAD(+)], cytoplasmic (Gpd1, P13707)

Metabolites:
Anteisotridecanoyl-CoA; Coenzyme A; DG(10:0/a-13:0/0:0); Decanoyl-CoA; Dihydroxyacetone phosphate; Glycerol 3-phosphate; Hydrogen Ion; LPA(10:0/0:0); NAD; NADH; PA(10:0/a-13:0); Phosphate; TG(10:0/a-13:0/a-13:0); Water

Reactions and transport:
1. NADH + Dihydroxyacetone phosphate + Hydrogen Ion => NAD + Glycerol 3-phosphate; catalyst: Glycerol-3-phosphate dehydrogenase [NAD(+)], cytoplasmic (Gpd1)
2. Decanoyl-CoA + Glycerol 3-phosphate => Coenzyme A + LPA(10:0/0:0); catalyst: Glycerol-3-phosphate acyltransferase 1, mitochondrial (Gpam)
3. Transport: LPA(10:0/0:0) [Mitochondrial Outer Membrane] => LPA(10:0/0:0) [Endoplasmic Reticulum Membrane]
4. Anteisotridecanoyl-CoA + LPA(10:0/0:0) => Coenzyme A + PA(10:0/a-13:0); catalyst: 1-acyl-sn-glycerol-3-phosphate acyltransferase beta (Agpat2)
5. PA(10:0/a-13:0) + Water => DG(10:0/a-13:0/0:0) + Phosphate; catalyst: Phosphatidate phosphatase LPIN1 (Lpin1)
6. Anteisotridecanoyl-CoA + DG(10:0/a-13:0/0:0) => Coenzyme A + TG(10:0/a-13:0/a-13:0); catalyst: Diacylglycerol O-acyltransferase 1 (Dgat1)

Linked pathways:
Glycolysis via Dihydroxyacetone phosphate

References:
PMID 8944226

Pathway: De Novo Triacylglycerol Biosynthesis TG(10:0/a-13:0/a-13:0) (SMP0101461, PW102501)